Pathway: Degradation of aromatic compounds - Saccharothrix espanaensis
KEGG pathway sesp01220
Organism: Saccharothrix espanaensis (Prokaryotes > Bacteria > Actinomycetota > Saccharothrix)
The steps and any description are KEGG's general ones. This genome's genes are matched to them by orthology.
Class: Pathway map

Microorganisms are known to be capable of degrading diverse chemical substances including man-made chemicals in the environment that are mostly aromatic compounds. This diagram illustrates combination patterns of reaction modules for biodegradation of aromatic compounds, consisting of three main types of ring dihydroxylation modules, followed by meta- or ortho-cleavage modules, together with an optional preprocessing module for converting methyl group to carboxyl group on the aromatic ring.

Homoprotocatechuate degradation, homoprotocatechuate => 2-oxohept-3-enedioate (module M00533, partly present):
1) 3,4-Dihydroxyphenylacetate => 2-Hydroxy-5-carboxymethylmuconate semialdehyde. 3,4-Dihydroxyphenylacetate + Oxygen <=> 2-Hydroxy-5-carboxymethylmuconate semialdehyde (R03303, EC 1.13.11.15). Catalysed by 3,4-dihydroxyphenylacetate 2,3-dioxygenase: hpaD (BN6_34240).
2) 2-Hydroxy-5-carboxymethylmuconate semialdehyde => 5-Carboxymethyl-2-hydroxymuconate. 2-Hydroxy-5-carboxymethylmuconate semialdehyde + NAD+ + H2O <=> 5-Carboxymethyl-2-hydroxymuconate + NADH + H+ (R04418, EC 1.2.1.60). Catalysed by 5-carboxymethyl-2-hydroxymuconic-semialdehyde dehydrogenase: hpcC (BN6_34200).
3) 5-Carboxymethyl-2-hydroxymuconate => 5-Carboxy-2-oxohept-3-enedioate. Reaction R04379. No gene is listed for this step.
4) 5-Carboxy-2-oxohept-3-enedioate => 2-Hydroxyhepta-2,4-dienedioate. 5-Carboxy-2-oxohept-3-enedioate <=> 2-Hydroxyhepta-2,4-dienedioate + CO2 (R04380, EC 4.1.1.68). Catalysed by 5-oxopent-3-ene-1,2,5-tricarboxylate decarboxylase / 2-hydroxyhepta-2,4-diene-1,7-dioate isomerase: BN6_34230.
5) 2-Hydroxyhepta-2,4-dienedioate => 2-Oxohept-3-enedioate. 2-Oxohept-3-enedioate <=> 2-Hydroxyhepta-2,4-dienedioate (R04134, EC 5.3.3.-). Catalysed by 5-oxopent-3-ene-1,2,5-tricarboxylate decarboxylase / 2-hydroxyhepta-2,4-diene-1,7-dioate isomerase: BN6_34230.

Further reactions:
- trans-Cinnamate => cis-3-(3-Carboxyethenyl)-3,5-cyclohexadiene-1,2-diol. trans-Cinnamate + Oxygen + NADH + H+ <=> cis-3-(3-Carboxyethenyl)-3,5-cyclohexadiene-1,2-diol + NAD+ (R06783, EC 1.14.12.19). Catalysed by 3-phenylpropionate/trans-cinnamate dioxygenase ferredoxin reductase component: BN6_12600; 3-phenylpropionate/trans-cinnamate dioxygenase ferredoxin component: BN6_62310.
- trans-3-Hydroxycinnamate => trans-2,3-Dihydroxycinnamate. trans-3-Hydroxycinnamate + Oxygen + NADH + H+ <=> trans-2,3-Dihydroxycinnamate + H2O + NAD+ (R06787, EC 1.14.13.127). Catalysed by 3-(3-hydroxy-phenyl)propionate hydroxylase: BN6_48960, BN6_78510.
- 2-Oxo-2,3-dihydrofuran-5-acetate => 3-Oxoadipate. 2-Oxo-2,3-dihydrofuran-5-acetate + H2O <=> 3-Oxoadipate (R02991, EC 3.1.1.24). Catalysed by 3-oxoadipate enol-lactonase: BN6_51090, pcaD (BN6_61180).
- 3,4-Dihydroxybenzoate => 3-Carboxy-cis,cis-muconate. 3,4-Dihydroxybenzoate + Oxygen <=> 3-Carboxy-cis,cis-muconate (R01631, EC 1.13.11.3). Catalysed by protocatechuate 3,4-dioxygenase, alpha subunit: pcaG (BN6_61200); protocatechuate 3,4-dioxygenase, beta subunit: pcaH (BN6_61210).
- 3-Carboxy-cis,cis-muconate => 2-Carboxy-2,5-dihydro-5-oxofuran-2-acetate. 2-Carboxy-2,5-dihydro-5-oxofuran-2-acetate <=> 3-Carboxy-cis,cis-muconate (R03307, EC 5.5.1.2). Catalysed by 3-carboxy-cis,cis-muconate cycloisomerase: pcaB (BN6_61190).
- 2-Carboxy-2,5-dihydro-5-oxofuran-2-acetate => 2-Oxo-2,3-dihydrofuran-5-acetate. 2-Carboxy-2,5-dihydro-5-oxofuran-2-acetate <=> 2-Oxo-2,3-dihydrofuran-5-acetate + CO2 (R03470, EC 4.1.1.44). Catalysed by 4-carboxymuconolactone decarboxylase: BN6_61170.
- 4-Hydroxybenzoate => 3,4-Dihydroxybenzoate. 4-Hydroxybenzoate + Oxygen + NADPH + H+ <=> 3,4-Dihydroxybenzoate + NADP+ + H2O (R01298, EC 1.14.13.2). Catalysed by p-hydroxybenzoate 3-monooxygenase: BN6_35050, pobA1 (BN6_41680), pobA3 (BN6_65580).
- 4-Hydroxyphenylacetate => 3,4-Dihydroxyphenylacetate. 4-Hydroxyphenylacetate + Oxygen + NADH + H+ <=> 3,4-Dihydroxyphenylacetate + NAD+ + H2O (R02698, EC 1.14.14.9). Catalysed by 4-hydroxyphenylacetate 3-monooxygenase: BN6_55630, sam5 (BN6_58660).
- 2-Chloromaleylacetate => 2-Maleylacetate. 2-Chloromaleylacetate + NADH <=> 2-Maleylacetate + NAD+ + Cl- (R05355, EC 1.3.1.32). Catalysed by maleylacetate reductase: BN6_46840.
- 3-(3-Hydroxyphenyl)propanoic acid => 3-(2,3-Dihydroxyphenyl)propanoate. 3-(3-Hydroxyphenyl)propanoic acid + Oxygen + NADH + H+ <=> 3-(2,3-Dihydroxyphenyl)propanoate + H2O + NAD+ (R06786, EC 1.14.13.127). Catalysed by 3-(3-hydroxy-phenyl)propionate hydroxylase: BN6_48960, BN6_78510.
- Phenylpropanoate => cis-3-(Carboxy-ethyl)-3,5-cyclo-hexadiene-1,2-diol. Phenylpropanoate + Oxygen + NADH + H+ <=> cis-3-(Carboxy-ethyl)-3,5-cyclo-hexadiene-1,2-diol + NAD+ (R06782, EC 1.14.12.19). Catalysed by 3-phenylpropionate/trans-cinnamate dioxygenase ferredoxin reductase component: BN6_12600; 3-phenylpropionate/trans-cinnamate dioxygenase ferredoxin component: BN6_62310.
- 2-Bromomaleylacetate => 2-Maleylacetate. 2-Bromomaleylacetate + NADH + H+ <=> 2-Maleylacetate + NAD+ + Bromide (R07781, EC 1.3.1.32). Catalysed by maleylacetate reductase: BN6_46840.
